AGORA2 Clostridium perfringens NCTC 8239: Glycine, serine, alanine, and threonine metabolism
Organism: Clostridium perfringens NCTC 8239
15 reactions and 21 genes.

1. acetyl-phosphate methylamine:thioredoxin disulfide (ACPMEARDXDS)
   Acetyl phosphate + Water + methylammonium + Oxidized thioredoxin ⇌ proton + hydrogenphosphate + Sarcosine + Reduced thioredoxin  (cytosol)

2. sarcosine oxidase (SARCOX), EC 1.5.3.1
   Water + O2 + Sarcosine → formaldehyde + Glycine + Hydrogen peroxide  (cytosol)
   Genes: unknown gene and AC7_RS02270

3. Glycine N-Methyltransferase (GNMT), EC 2.1.1.156, 2.1.1.162, 2.1.1.20
   S-Adenosyl-L-methionine + Glycine → S-Adenosyl-L-homocysteine + proton + Sarcosine  (cytosol)

4. aspartate-semialdehyde dehydrogenase (ASAD), EC 1.2.1.11
   L-Aspartate 4-semialdehyde + Nicotinamide adenine dinucleotide phosphate + hydrogenphosphate ⇌ 4-Phospho-L-aspartate + proton + Nicotinamide adenine dinucleotide phosphate - reduced  (cytosol)
   Genes: (AC7_RS00590 or WP_003471009.1) or (WP_003471009.1 or AC7_RS00590)

5. aspartate kinase (ASPK), EC 2.7.2.4
   L-aspartate + ATP ⇌ 4-Phospho-L-aspartate + ADP  (cytosol)
   Genes: AC7_RS07675

6. Choline sulfate sulfohydrolase (CHOLSH), EC 3.1.6.6
   Choline sulfate + Water → Choline + proton + sulfate  (cytosol)
   Genes: AC7_RS10635

7. choline dehydrogenase (CHOLD), EC 1.1.1.-, 1.1.1.1
   Choline + Nicotinamide adenine dinucleotide → betaine aldehyde + proton + Nicotinamide adenine dinucleotide - reduced  (cytosol)
   Genes: WP_003474541.1 or I6G60_RS11990 or yiaY or AC7_RS11055 or AC7_RS05180 or I6G60_RS01060

8. glycine cleavage complex (GCCb), EC 2.1.2.10
   S-Aminomethyldihydrolipoylprotein + 5,6,7,8-Tetrahydrofolate → Dihydrolipolprotein + 5,10-Methylenetetrahydrofolate + Ammonium  (cytosol)
   Genes: WP_003471893.1 or AC7_RS08735

9. 3-Phospho-D-glycerateNAD+ 2-oxidoreductase (PGCDr), EC 1.1.1.95
   3-Phospho-D-glycerate + Nicotinamide adenine dinucleotide ⇌ 3-phosphonatooxypyruvate(3-) + proton + Nicotinamide adenine dinucleotide - reduced  (cytosol)
   Genes: AC7_RS11695

10. Phosphoserine Transaminase (PSERT), EC 2.6.1.52
   3-phosphonatooxypyruvate(3-) + L-glutamate → 2-Oxoglutarate + O-Phospho-L-serine  (cytosol)

11. Phosphoserine Phosphatase (L-Serine) (PSP_L), EC 3.1.3.3
   Water + O-Phospho-L-serine → hydrogenphosphate + L-serine  (cytosol)
   Genes: AC7_RS10555 or AC7_RS01345

12. L-Serine hydro-lyase (adding homocysteine) (CYSTS2)
   Hydrogen sulfide + L-serine → L-cysteine + Water  (cytosol)
   Genes: AC7_RS09165

13. glycine hydroxymethyltransferase (GHMT2)
   L-serine + 5,6,7,8-Tetrahydrofolate → Glycine + Water + 5,10-Methylenetetrahydrofolate  (cytosol)
   Genes: WP_003471020.1 or AC7_RS00710

14. serine-pyruvate aminotransferase (SPTc), EC 2.6.1.51
   Pyruvate + L-serine ⇌ L-alanine + 3-hydroxypyruvate  (cytosol)
   Genes: unknown gene and AC7_RS11690

15. L-Threonine Deaminase (THRD_L), EC 4.3.1.19
   L-threonine → 2-Oxobutanoate + Ammonium  (cytosol)
   Genes: AC7_RS14375

Genes: AC7_RS00590, WP_003471009.1, AC7_RS07675, WP_003474541.1, I6G60_RS11990, yiaY, AC7_RS11055, AC7_RS05180, I6G60_RS01060, AC7_RS10635, AC7_RS09165, WP_003471893.1, AC7_RS08735, WP_003471020.1, AC7_RS00710, AC7_RS11695, AC7_RS10555, AC7_RS01345, AC7_RS02270, AC7_RS11690, AC7_RS14375